Path2Models BMID000000142342: Nitrogen metabolism
Organism: Lactobacillus helveticus (strain H10)
3 reactions and 2 genes.
The model assigns no subsystems; reactions are grouped by the KEGG pathway of their KEGG reaction, so a group may be only a fragment of its pathway. Arrows are two-way because the pipeline did not curate directions.

1. L-Glutamate:ammonia ligase (ADP-forming), EC 6.3.1.2
   H(+) + L-glutamine zwitterion + ADP + phosphate <=> NH4(+) + ATP + L-glutamate  (intracellular)
   Genes: LBHH_0612
   KEGG R00253

2. L-glutamate:NAD+ oxidoreductase (transaminating), EC 1.4.1.14
   H(+) + NADH(2-) + 2-oxoglutarate + L-glutamine zwitterion <=> NAD(+) + 2 L-glutamate  (intracellular)
   Genes: LBHH_0165
   KEGG R00093

3. L-Glutamate:NADP+ oxidoreductase (transaminating), EC 1.4.1.13
   H(+) + 2-oxoglutarate + L-glutamine zwitterion + NADPH <=> NADP(+) + 2 L-glutamate  (intracellular)
   Genes: LBHH_0165
   KEGG R00114

Genes: LBHH_0612, LBHH_0165